lipid IVA biosynthesis (generic) in an organism or community that the file does not name
Subsystem of GCA_900637515.1 (dienerlab/2026_strain_course), a genome-scale metabolic model of an organism or community that the file does not name. It holds 3 reactions and 3 genes.

1. UDP-3-O-[(3R)-3-hydroxymyristoyl]-N-acetylglucosamine amidohydrolase, EC 3.5.1.108
   H2O + UDP-3-O-(beta-hydroxymyristoyl)-N-acetylglucosamine <-> Acetate + UDP-3-O-(beta-hydroxymyristoyl)-D-glucosamine  (cytosol)
   Genes: LR134375_1_1356

2. UDP-2,3-bis(3-hydroxytetradecanoyl)glucosamine:2,3-bis-(3-hydroxytetradecanoyl)-alpha-D-glucosaminyl-1-phosphate 2,3-bis(3-hydroxytetradecanoyl)-glucosaminyltransferase, EC 2.4.1.182
   UDP-2,3-bis(3-hydroxytetradecanoyl)glucosamine + Lipid X <-> UDP + Lipid A disaccharide  (cytosol)
   Genes: LR134375_1_1352

3. ATP:2,3,2',3'-tetrakis(3-hydroxytetradecanoyl)-D-glucosaminyl-beta-D-1,6-glucosaminyl-alpha-phosphate 4-O'-phosphotransferase, EC 2.7.1.130
   ATP + Lipid A disaccharide -> H+ + ADP + Lipid IV(A)  (cytosol)
   Genes: LR134375_1_1349

Genes: LR134375_1_1356, LR134375_1_1352, LR134375_1_1349